Pathway: Citrate cycle (TCA cycle) - Bifidobacterium longum subsp. longum F8
KEGG pathway blg00020
Organism: Bifidobacterium longum subsp. longum F8 (Prokaryotes > Bacteria > Actinomycetota > Bifidobacterium)
Genes are placed on KEGG's reference pathway by orthology. The organism may not use every step.
Class: Metabolism > Carbohydrate metabolism

The citrate cycle (TCA cycle, Krebs cycle) is an important aerobic pathway for the final steps of the oxidation of carbohydrates and fatty acids. The cycle starts with acetyl-CoA, the activated form of acetate, derived from glycolysis and pyruvate oxidation for carbohydrates and from beta oxidation of fatty acids. The two-carbon acetyl group in acetyl-CoA is transferred to the four-carbon compound of oxaloacetate to form the six-carbon compound of citrate. In a series of reactions two carbons in citrate are oxidized to CO2 and the reaction pathway supplies NADH for use in the oxidative phosphorylation and other metabolic processes. The pathway also supplies important precursor metabolites including 2-oxoglutarate. At the end of the cycle the remaining four-carbon part is transformed back to oxaloacetate. According to the genome sequence data, many organisms seem to lack genes for the full cycle, but contain genes for specific segments.

Citrate cycle, first carbon oxidation, oxaloacetate => 2-oxoglutarate (module M00010, complete in this genome)
Step 1: Oxaloacetate + Acetyl-CoA <=> Citrate. Citrate + CoA <=> Acetyl-CoA + H2O + Oxaloacetate (R00351, EC 2.3.3.1). Catalysed by citrate synthase: BIL_02480.
Step 2: Citrate <=> Isocitrate. Citrate <=> cis-Aconitate + H2O (R01325, EC 4.2.1.3). Catalysed by aconitate hydratase A / 2-methylisocitrate dehydratase: BIL_07620. Then: Isocitrate <=> cis-Aconitate + H2O (R01900, EC 4.2.1.3). Catalysed by aconitate hydratase A / 2-methylisocitrate dehydratase: BIL_07620. Alternatively: Citrate <=> Isocitrate (R01324, EC 4.2.1.3). Catalysed by aconitate hydratase A / 2-methylisocitrate dehydratase: BIL_07620.
Step 3: Isocitrate => 2-Oxoglutarate. Isocitrate + NADP+ <=> Oxalosuccinate + NADPH + H+ (R01899, EC 1.1.1.42). Catalysed by isocitrate dehydrogenase: BIL_08930. Then: Oxalosuccinate <=> 2-Oxoglutarate + CO2 (R00268, EC 1.1.1.42). Catalysed by isocitrate dehydrogenase: BIL_08930. Alternatively: Isocitrate + NADP+ <=> 2-Oxoglutarate + CO2 + NADPH + H+ (R00267, EC 1.1.1.42). Catalysed by isocitrate dehydrogenase: BIL_08930.

Citrate cycle (TCA cycle, Krebs cycle) (module M00009, partly present)
Step 1: Acetyl-CoA + Oxaloacetate <=> Citrate. Reaction R00351 (BIL_02480), as in step 1 of module M00010.
Step 2: Citrate <=> Isocitrate. Reaction R01325 (BIL_07620), as in step 2 of module M00010. Then: Reaction R01900 (BIL_07620), as in step 2 of module M00010. Alternatively: Reaction R01324 (BIL_07620), as in step 2 of module M00010.
Step 3: Isocitrate => 2-Oxoglutarate. Reaction R01899 (BIL_08930), as in step 3 of module M00010. Then: Reaction R00268 (BIL_08930), as in step 3 of module M00010. Alternatively: Reaction R00267 (BIL_08930), as in step 3 of module M00010.
Step 4: 2-Oxoglutarate + Enzyme N6-(lipoyl)lysine => [Dihydrolipoyllysine-residue succinyltransferase] S-succinyldihydrolipoyllysine. Reaction R00621 then R03316 or R01700. No gene is listed for this step.
Step 5: [Dihydrolipoyllysine-residue succinyltransferase] S-succinyldihydrolipoyllysine <=> Succinyl-CoA + Enzyme N6-(dihydrolipoyl)lysine. Reaction R02570. No gene is listed for this step.
Step 6: Enzyme N6-(dihydrolipoyl)lysine <=> Enzyme N6-(lipoyl)lysine. Enzyme N6-(dihydrolipoyl)lysine + NAD+ <=> Enzyme N6-(lipoyl)lysine + NADH + H+ (R07618, EC 1.8.1.4). Catalysed by dihydrolipoyl dehydrogenase: BIL_13020.
Step 7: Succinyl-CoA <=> Succinate. ATP + Succinate + CoA <=> ADP + Orthophosphate + Succinyl-CoA (R00405, EC 6.2.1.5). Catalysed by succinyl-CoA synthetase alpha subunit: BIL_09510; succinyl-CoA synthetase beta subunit: BIL_09500.
Step 8: Succinate <=> Fumarate. Quinone + Succinate <=> Hydroquinone + Fumarate (R02164, EC 1.3.5.1). Catalysed by succinate dehydrogenase flavoprotein subunit: BIL_11660; succinate dehydrogenase iron-sulfur subunit: BIL_11670.
Step 9: Fumarate <=> (S)-Malate. Reaction R01082. No gene is listed for this step.
Step 10: (S)-Malate => Oxaloacetate. Reaction R00342 or R00361. No gene is listed for this step.

Modules complete in this genome
- Citrate cycle, first carbon oxidation, oxaloacetate => 2-oxoglutarate (M00010)
